AGORA2 Mycobacterium abscessus 3A 0930 S: Cell wall biosynthesis
Organism: Mycobacterium abscessus 3A 0930 S
56 reactions and 22 genes.
Reactions are grouped by the subsystem they have in other AGORA2 strains.

reaction | equation | compartment | EC | gene rule | PMID
CDP-glycerol polyglycerophosphate glycerophosphotransferase | N-Acetyl-beta-D-mannosaminyl-1,4-N-acetyl-D- glucosaminyldiphosphoundecaprenol + 45 CDPglycerol <-> 45 CMP + 45 H+ + Prenol-45n teichoic acid | cytoplasm | - | - | -
D-alanine-polyphosphoribitol ligase | 45 D-alanine + 45 ATP + Prenol-45n teichoic acid -> 45 AMP + 45 H2O + 45 Diphosphate + Prenol-45n teichoic acid-alanine substituted | cytoplasm | - | - | -
Teichoic acid D-alanine substituted export | Peptidoglycan polymer (n-1 subunits) + Prenol-45n teichoic acid-alanine substituted <-> glycerol teichoic acid (n=45), linked, D-ala substituted + Undecaprenyl phosphate | cytoplasm | - | - | -
UDP-N-acetylglucosamine:undecaprenylphosphate N-acetylglucosamine -1-phosphate transferase | UDP-N-acetyl-alpha-D-glucosamine(2-) + Undecaprenyl phosphate -> UMP + Undecaprenyl diphospho N-acetyl-glucosamine | cytoplasm | 2.7.8.33 | HJ92_RS20385 | -
Minor teichoic acid synthesis (n=30) | H2O + 30 UDP-N-acetyl-D-galactosamine(2-) + 30 UDPglucose <-> minor teichoic acid (acetylgalactosamine glucose phosphate, n=30) + 30 UDP + 30 UMP | cytoplasm | - | - | -
phospho-N-acetylmuramoyl-pentapeptide-transferase (gamma-glutamate) | UDP-N-acetylmuramoyl-L-alanyl-gamma-D-glutamyl-L-lysyl-D-alanyl-D-alanine + Undecaprenyl phosphate -> Undecaprenyl-diphospho-N-acetylmuramoyl-L-alanyl-gamma-D-glutamyl-L-lysyl-D-alanyl-D-alanine + UMP | cytoplasm | 2.7.8.13 | HJ92_RS17595 | -
UDP-N-acetylglucosamine-N-acetylmuramyl-(pentapeptide)pyrophosphoryl-undecaprenol N-acetylglucosamine transferase | Undecaprenyl-diphospho-N-acetylmuramoyl-L-alanyl-gamma-D-glutamyl-L-lysyl-D-alanyl-D-alanine + UDP-N-acetyl-alpha-D-glucosamine(2-) -> H+ + Undecaprenyl-diphospho-N-acetylmuramoyl-(N-acetylglucosamine)-L-alanyl-gamma-D-glutamyl-L-lysyl-D-alanyl-D-alanine + UDP | cytoplasm | 2.4.1.227 | HJ92_RS17580 | -
glutamine synthetase (uaaGgla) | ATP + Ammonium + Undecaprenyl-diphospho-N-acetylmuramoyl-(N-acetylglucosamine)-L-alanyl-gamma-D-glutamyl-L-lysyl-D-alanyl-D-alanine -> ADP + H+ + phosphate + Undecaprenyl-diphospho-N-acetylmuramoyl-(N-acetylglucosamine)-L-alanyl-D-isoglutaminyl-L-lysyl-D-alanyl-D-alanine | cytoplasm | 6.3.1.2 | HJ92_RS17995 or HJ92_RS17930 | -
phospho-N-acetylmuramoyl-pentapeptide-transferase (meso-2,6-diaminopimelate) | Undecaprenyl phosphate + UDP-N-acetylmuramoyl-L-alanyl-D-glutamyl-meso-2,6-diaminopimeloyl-D-alanyl-D-alanine -> Undecaprenyl-diphospho-N-acetylmuramoyl-L-alanyl-D-glutamyl-meso-2,6-diaminopimeloyl-D-alanyl-D-alanine + UMP | cytoplasm | 2.7.8.13 | HJ92_RS17595 | -
UDP-N-acetylglucosamine-N-acetylmuramyl-(pentapeptide)pyrophosphoryl-undecaprenol N-acetylglucosamine transferase | UDP-N-acetyl-alpha-D-glucosamine(2-) + Undecaprenyl-diphospho-N-acetylmuramoyl-L-alanyl-D-glutamyl-meso-2,6-diaminopimeloyl-D-alanyl-D-alanine -> H+ + Undecaprenyl-diphospho-N-acetylmuramoyl-(N-acetylglucosamine)-L-ala-D-glu-meso-2,6-diaminopimeloyl-D-ala-D-ala + UDP | cytoplasm | 2.4.1.227 | HJ92_RS17580 | -
glutamine synthetase (uaagmda) | ATP + Ammonium + Undecaprenyl-diphospho-N-acetylmuramoyl-(N-acetylglucosamine)-L-ala-D-glu-meso-2,6-diaminopimeloyl-D-ala-D-ala -> ADP + H+ + phosphate + Undecaprenyl-diphospho-N-acetylmuramoyl-(N-acetylglucosamine)-L-alanyl-D-glutaminyl-meso-2,6-diaminopimeloyl-D-alanyl-D-alanine | cytoplasm | 6.3.1.2 | HJ92_RS17930 or HJ92_RS17995 | -
Peptidoglycan subunit synthesis | Peptidoglycan polymer (n-1 subunits) + H+ + Undecaprenyl-diphospho-N-acetylmuramoyl-(N-acetylglucosamine)-L-ala-D-glu-meso-2,6-diaminopimeloyl-D-ala-D-ala -> Peptidoglycan polymer (n subunits) + CO2 + Undecaprenyl diphosphate | cytoplasm | - | HJ92_RS01185 or HJ92_RS23670 | -
undecaprenyl-diphosphatase | H2O + Undecaprenyl diphosphate -> H+ + phosphate + Undecaprenyl phosphate | cytoplasm | 3.6.1.27 | HJ92_RS17150 or HJ92_RS0125750 | -
Teichoic acid glucose substituted export | Peptidoglycan polymer (n-1 subunits) + Prenol-45n teichoic acid-glucose substituted <-> glycerol teichoic acid (n=45), linked, glucose substituted + Undecaprenyl phosphate | cytoplasm | - | - | -
Teichoic acid unsubstituted export | Peptidoglycan polymer (n-1 subunits) + Prenol-45n teichoic acid <-> glycerol teichoic acid (n=45), linked, unsubstituted + Undecaprenyl phosphate | cytoplasm | - | - | -
Polyglycerol-phosphate alpha-glucosyltransferase | Prenol-45n teichoic acid + 45 UDPglucose <-> 45 H+ + Prenol-45n teichoic acid-glucose substituted + 45 UDP | cytoplasm | - | HJ92_RS17730 | -
Ethanolamine ammonia-lyase | Ethanolamine -> Acetaldehyde + Ammonium | cytoplasm | 4.3.1.7 | HJ92_RS06395 or HJ92_RS11865 or HJ92_RS11870 or HJ92_RS06400 | -
glucosamine-1-phosphate N-acetyltransferase | Acetyl-CoA + D-Glucosamine 1-phosphate -> N-Acetyl-D-glucosamine 1-phosphate + CoA + H+ | cytoplasm | 2.3.1.157 | 1001719.3.731_5_4.peg | -
glutamine synthetase (uaaAgld) | ATP + Ammonium + Undecaprenyl-diphospho-N-acetylmuramoyl-(N-acetylglucosamine)-L-alanyl-D-glutamyl-L-lysyl-D-alanyl-D-alanine -> ADP + H+ + phosphate + Undecaprenyl-diphospho-N-acetylmuramoyl-(N-acetylglucosamine)-L-alanyl-D-glutaminyl-L-lysyl-D-alanyl-D-alanine | cytoplasm | 6.3.1.2 | HJ92_RS17930 or HJ92_RS17995 | -
isoheptadecanoyl-UDP-glucosyltransferase (monoglucosyl) | 1,2-Diisoheptadecanoyl-sn-glycerol + UDPglucose <-> H+ + Monoglucosyl-1,2 diisoheptadecanoylglycerol + UDP | cytoplasm | - | - | -
isoheptadecanoyl-UDP-glucosyltransferase (diglucosyl) | Monoglucosyl-1,2 diisoheptadecanoylglycerol + UDPglucose <-> Diglucosyl-1,2 diisoheptadecanoylglycerol + H+ + UDP | cytoplasm | - | - | -
isoheptadecanoyl-lipoteichoic acid synthesis (n=24), linked, unsubstituted | 24 CDPglycerol + Diglucosyl-1,2 diisoheptadecanoylglycerol <-> 24 CMP + 24 H+ + Isoheptadecanoyllipoteichoic acid (n=24), linked, unsubstituted | cytoplasm | 2.7.8.12 | - | -
Isoheptadecanoyl-lipoteichoic acid synthesis n=24 linked glucose substituted | Isoheptadecanoyllipoteichoic acid (n=24), linked, unsubstituted + 24 UDPglucose <-> 24 H+ + Isoheptadecanoyllipoteichoic acid (n=24), linked, glucose substituted + 24 UDP | cytoplasm | - | HJ92_RS17730 | -
Isoheptadecanoyl-lipoteichoic acid synthesis n=24 unlinked D-alanine substituted | 24 D-alanine + 24 ATP + Isoheptadecanoyllipoteichoic acid (n=24), linked, unsubstituted -> 24 AMP + 24 H2O + Isoheptadecanoyllipoteichoic acid (n=24), linked, D-alanine substituted + 24 Diphosphate | cytoplasm | - | - | -
isoheptadecanoyl-lipoteichoic acid synthesis (n=24), linked, N-acetylglucosamine substituted | Isoheptadecanoyllipoteichoic acid (n=24), linked, unsubstituted + 24 UDP-N-acetyl-alpha-D-glucosamine(2-) <-> 24 H+ + Isoheptadecanoyllipoteichoic acid (n=24), linked, N-acetyl-D-glucosamine + 24 UDP | cytoplasm | 2.7.8.- | HJ92_RS20385 | -
phosphoglucosamine mutase | D-Glucosamine 1-phosphate <-> D-Glucosamine 6-phosphate | cytoplasm | 5.4.2.10 | 1001719.3.3824_3.peg | -
Stearoyl-UDP-glucosyltransferase monoglucosyl | 1,2-Diacyl-sn-glycerol (dioctadecanoyl, n-C18:0) + UDPglucose -> H+ + Monoglucosyl-1,2 distearoylglycerol + UDP | cytoplasm | - | - | -
Stearoyl-UDP-glucosyltransferase diglucosyl | Monoglucosyl-1,2 distearoylglycerol + UDPglucose -> Diglucosyl-1,2 distearoylglycerol + H+ + UDP | cytoplasm | - | - | -
stearoyl-lipoteichoic acid synthesis (n=24), linked, unsubstituted | 24 CDPglycerol + Diglucosyl-1,2 distearoylglycerol <-> 24 CMP + 24 H+ + Stearoyllipoteichoic acid (n=24), linked, unsubstituted | cytoplasm | 2.7.8.12 | - | -
Stearoyl-lipoteichoic acsd synthesis n=24 linked glucose substituted | Stearoyllipoteichoic acid (n=24), linked, unsubstituted + 24 UDPglucose <-> 24 H+ + Stearoyllipoteichoic acid (n=24), linked, glucose substituted + 24 UDP | cytoplasm | - | HJ92_RS17730 | -
Stearoyl-lipoteichoic acid synthesis n=24 unlinked D-alanine substituted | 24 D-alanine + 24 ATP + Stearoyllipoteichoic acid (n=24), linked, unsubstituted -> 24 AMP + 24 H2O + 24 Diphosphate + Stearoyllipoteichoic acid (n=24), linked, D-alanine substituted | cytoplasm | - | - | -
stearoyl-lipoteichoic acid synthesis (n=24), linked, N-acetylglucosamine substituted | Stearoyllipoteichoic acid (n=24), linked, unsubstituted + 24 UDP-N-acetyl-alpha-D-glucosamine(2-) <-> 24 H+ + Stearoyllipoteichoic acid (n=24), linked, N-acetyl-D-glucosamine + 24 UDP | cytoplasm | 2.7.8.- | HJ92_RS20385 | -
DTDP-4-Dehydrorhamnose 3, 5-Epimerase | dTDP-4-dehydro-6-deoxy-alpha-D-glucose(2-) -> dTDP-4-dehydro-6-deoxy-L-mannose(2-) | cytoplasm | 5.1.3.13 | HJ92_RS06870 | -
anteisoheptadecanoyl-lipoteichoic acid synthesis (n=24), linked, unsubstituted | 24 CDPglycerol + Diglucosyl-1,2 dianteisoheptadecanoylglycerol <-> Anteisoheptadecanoyllipoteichoic acid (n=24), linked, unsubstituted + 24 CMP + 24 H+ | cytoplasm | 2.7.8.12 | - | -
Anteisoheptadecanoyl-lipoteichoic acid synthesis n=24 linked glucose substituted | Anteisoheptadecanoyllipoteichoic acid (n=24), linked, unsubstituted + 24 UDPglucose <-> Anteisoheptadecanoyllipoteichoic acid (n=24), linked, glucose substituted + 24 H+ + 24 UDP | cytoplasm | - | HJ92_RS17730 | -
Anteisoheptadecanoyl-lipoteichoic acid synthesis n=24 unlinked D-alanine substituted | Anteisoheptadecanoyllipoteichoic acid (n=24), linked, unsubstituted + 24 D-alanine + 24 ATP -> Anteisoheptadecanoyllipoteichoic acid (n=24), linked, D-alanine substituted + 24 AMP + 24 H2O + 24 Diphosphate | cytoplasm | - | - | -
anteisoheptadecanoyl-lipoteichoic acid synthesis (n=24), linked, N-acetylglucosamine substituted | Anteisoheptadecanoyllipoteichoic acid (n=24), linked, unsubstituted + 24 UDP-N-acetyl-alpha-D-glucosamine(2-) <-> Anteisoheptadecanoyllipoteichoic acid (n=24), linked, N-acetyl-D-glucosamine + 24 H+ + 24 UDP | cytoplasm | 2.7.8.- | HJ92_RS20385 | -
Myristoyl-lipoteichoic acid synthesis n=24 linked glucose substituted | Myristoyllipoteichoic acid (n=24), linked, unsubstituted + 24 UDPglucose <-> 24 H+ + Myristoyllipoteichoic acid (n=24), linked, glucose substituted + 24 UDP | cytoplasm | - | HJ92_RS17730 | -
Palmitoyl-lipoteichoic acid synthesis n=24 linked glucose substituted | Palmitoyllipoteichoic acid (n=24), linked, unsubstituted + 24 UDPglucose <-> 24 H+ + Palmitoyllipoteichoic acid (n=24), linked, glucose substituted + 24 UDP | cytoplasm | - | HJ92_RS17730 | -
Anteisopentadecanoyl-lipoteichoic acid synthesis n=24 linked glucose substituted | Anteisopentadecanoyllipoteichoic acid (n=24), linked, unsubstituted + 24 UDPglucose <-> Anteisopentadecanoyllipoteichoic acid (n=24), linked, glucose substituted + 24 H+ + 24 UDP | cytoplasm | - | HJ92_RS17730 | -
Isotetradecanoyl-lipoteichoic acid synthesis n=24 linked glucose substituted | Isotetradecanoyllipoteichoic acid (n=24), linked, unsubstituted + 24 UDPglucose <-> 24 H+ + Isotetradecanoyllipoteichoic acid (n=24), linked, glucose substituted + 24 UDP | cytoplasm | - | HJ92_RS17730 | -
Isopentadecanoyl-lipoteichoic acid synthesis n=24 linked glucose substituted | Isopentadecanoyllipoteichoic acid (n=24), linked, unsubstituted + 24 UDPglucose <-> 24 H+ + Isopentadecanoyllipoteichoic acid (n=24), linked, glucose substituted + 24 UDP | cytoplasm | - | HJ92_RS17730 | -
Isohexadecanoyl-lipoteichoic acid synthesis n=24 linked glucose substituted | Isohexadecanoyllipoteichoic acid (n=24), linked, unsubstituted + 24 UDPglucose <-> 24 H+ + Isohexadecanoyllipoteichoic acid (n=24), linked, glucose substituted + 24 UDP | cytoplasm | - | HJ92_RS17730 | -
myristoyl-lipoteichoic acid synthesis (n=24), linked, N-acetylglucosamine substituted | Myristoyllipoteichoic acid (n=24), linked, unsubstituted + 24 UDP-N-acetyl-alpha-D-glucosamine(2-) <-> 24 H+ + Myristoyllipoteichoic acid (n=24), linked, N-acetyl-D-glucosamine + 24 UDP | cytoplasm | 2.7.8.- | HJ92_RS20385 | -
palmitoyl-lipoteichoic acid synthesis (n=24), linked, N-acetylglucosamine substituted | Palmitoyllipoteichoic acid (n=24), linked, unsubstituted + 24 UDP-N-acetyl-alpha-D-glucosamine(2-) <-> 24 H+ + Palmitoyllipoteichoic acid (n=24), linked, N-acetyl-D-glucosamine + 24 UDP | cytoplasm | 2.7.8.- | HJ92_RS20385 | -
anteisopentadecanoyl-lipoteichoic acid synthesis (n=24), linked, N-acetylglucosamine substituted | Anteisopentadecanoyllipoteichoic acid (n=24), linked, unsubstituted + 24 UDP-N-acetyl-alpha-D-glucosamine(2-) <-> Anteisopentadecanoyllipoteichoic acid (n=24), linked, N-acetyl-D-glucosamine + 24 H+ + 24 UDP | cytoplasm | 2.7.8.- | HJ92_RS20385 | -
isotetradecanoyl-lipoteichoic acid synthesis (n=24), linked, N-acetylglucosamine substituted | Isotetradecanoyllipoteichoic acid (n=24), linked, unsubstituted + 24 UDP-N-acetyl-alpha-D-glucosamine(2-) <-> 24 H+ + Isotetradecanoyllipoteichoic acid (n=24), linked, N-acetyl-D-glucosamine + 24 UDP | cytoplasm | 2.7.8.- | HJ92_RS20385 | -
isopentadecanoyl-lipoteichoic acid synthesis (n=24), linked, N-acetylglucosamine substituted | Isopentadecanoyllipoteichoic acid (n=24), linked, unsubstituted + 24 UDP-N-acetyl-alpha-D-glucosamine(2-) <-> 24 H+ + Isopentadecanoyllipoteichoic acid (n=24), linked, N-acetyl-D-glucosamine + 24 UDP | cytoplasm | 2.7.8.- | HJ92_RS20385 | -
isohexadecanoyl-lipoteichoic acid synthesis (n=24), linked, N-acetylglucosamine substituted | Isohexadecanoyllipoteichoic acid (n=24), linked, unsubstituted + 24 UDP-N-acetyl-alpha-D-glucosamine(2-) <-> 24 H+ + Isohexadecanoyllipoteichoic acid (n=24), linked, N-acetyl-D-glucosamine + 24 UDP | cytoplasm | 2.7.8.- | HJ92_RS20385 | -
UDP-N-acetylenolpyruvoylglucosamine reductase | H+ + NADPH + UDP-N-acetyl-3-O-(1-carboxyvinyl)-D-glucosamine -> NADP+ + UDP-N-acetylmuramate | cytoplasm | 1.1.1.158 | HJ92_RS26975 | -
UDP-N-acetylmuramoyl-L-alanine synthetase | L-alanine + ATP + UDP-N-acetylmuramate -> ADP + H+ + phosphate + UDP-N-acetylmuramoyl-L-alanine | cytoplasm | 6.3.2.8 | HJ92_RS17575 | -
UDP-N-acetylmuramoyl-L-alanyl-D-glutamate synthetase | ATP + D-Glutamate + UDP-N-acetylmuramoyl-L-alanine -> ADP + H+ + phosphate + UDP-N-acetylmuramoyl-L-alanyl-D-glutamate | cytoplasm | 6.3.2.9 | HJ92_RS17590 | -
UDP-N-acetylmuramoyl-L-alanyl-D-glutamyl-meso-2,6-diaminopimelate synthetase | meso-2,6-Diaminoheptanedioate + ATP + UDP-N-acetylmuramoyl-L-alanyl-D-glutamate -> ADP + H+ + phosphate + UDP-N-acetylmuramoyl-L-alanyl-D-gamma-glutamyl-meso-2,6-diaminopimelate | cytoplasm | 6.3.2.13 | HJ92_RS17605 | -
UDP-N-acetylmuramoyl-L-alanyl-D-glutamyl-meso-2,6-diaminopimeloyl-D-alanyl-D-alanine synthetase | D-Alanyl-D-alanine + ATP + UDP-N-acetylmuramoyl-L-alanyl-D-gamma-glutamyl-meso-2,6-diaminopimelate -> ADP + H+ + phosphate + UDP-N-acetylmuramoyl-L-alanyl-D-glutamyl-meso-2,6-diaminopimeloyl-D-alanyl-D-alanine | cytoplasm | 6.3.2.15 | - | -
Undecaprenyl diphosphate synthase | Farnesyl diphosphate + 8 Isopentenyl diphosphate -> 8 Diphosphate + Undecaprenyl diphosphate | cytoplasm | 2.5.1.31 | - | -
URFGTT | 2-Octaprenyl-6-methoxy-1,4-benzoquinone + S-Adenosyl-L-methionine -> 2-Octaprenyl-3-methyl-6-methoxy-1,4-benzoquinone + S-Adenosyl-L-homocysteine + H+ | cytoplasm | 2.1.1.- | 1001719.3.4064_13.peg | -

Genes: HJ92_RS20385, HJ92_RS06395, HJ92_RS11865, HJ92_RS11870, HJ92_RS06400, 1001719.3.731_5_4.peg, HJ92_RS17930, HJ92_RS17995, HJ92_RS17595, HJ92_RS01185, HJ92_RS23670, 1001719.3.3824_3.peg, HJ92_RS17730, HJ92_RS06870, HJ92_RS17605, HJ92_RS17580, HJ92_RS17590, HJ92_RS17575, HJ92_RS26975, HJ92_RS17150, HJ92_RS0125750, 1001719.3.4064_13.peg